RNA degradation - Cutibacterium acnes subsp. defendens ATCC 11828
KEGG pathway pad03018
Organism: Cutibacterium acnes subsp. defendens ATCC 11828 (Prokaryotes > Bacteria > Actinomycetota > Cutibacterium)
Derived from the reference map by orthology, which does not show that the pathway is active here.
Only part of this genome's gene assignments is listed here.
Class: Genetic Information Processing > Folding, sorting and degradation

## Genes
  TIIST44_04140: 6-phosphofructokinase, type C [K00850; EC 2.7.1.11]
  TIIST44_06425: polyphosphate kinase [K00937; EC 2.7.4.1]
  TIIST44_00345: polynucleotide phosphorylase/polyadenylase [K00962; EC 2.7.7.8]
  TIIST44_04325: tRNA adenylyltransferase [K00970; EC 2.7.7.19]
  eno (TIIST44_07490): enolase [K01689; EC 4.2.1.11]
  TIIST44_10045: ATP-dependent DNA helicase [K03654; EC 5.6.2.4]
  TIIST44_01680: chaperonin GroL [K04077; EC 5.6.1.7]
  TIIST44_07005: chaperonin GroL [K04077; EC 5.6.1.7]
  TIIST44_10340: putative ribonuclease [K08300; EC 3.1.26.12]
  TIIST44_08700: polyphosphate kinase 2 [K22468; EC 2.7.4.34]
